Path2Models BMID000000141413: Terpenoid backbone biosynthesis
Organism: Francisella tularensis subsp. tularensis TI0902
14 reactions and 10 genes.
The model assigns no subsystems; reactions are grouped by the KEGG pathway of their KEGG reaction, so a group may be only a fragment of its pathway. Arrows are two-way because the pipeline did not curate directions.

1. 1-Deoxy-D-xylulose-5-phosphate pyruvate-lyase (carboxylating), EC 2.2.1.7
   H(+) + pyruvate + D-glyceraldehyde 3-phosphate <=> CO(2) + 1-deoxy-D-xylulose 5-phosphate(2-)  (intracellular)
   Genes: FTV_0974

2. 1-Deoxy-D-xylulose-5-phosphate isomeroreductase, EC 1.1.1.267
   H(+) + NADPH + 1-deoxy-D-xylulose 5-phosphate(2-) <=> 2-C-methyl-D-erythritol 4-phosphate(2-) + NADP(+)  (intracellular)
   Genes: FTV_1502

3. CTP: 2-C-Methyl-D-erythritol 4-phosphate cytidylyltransferase, EC 2.7.7.60
   H(+) + diphosphate(3-) + 4-CDP-2-C-methyl-D-erythritol(2-) <=> H(+) + 2-C-methyl-D-erythritol 4-phosphate(2-) + CTP(3-)  (intracellular)
   Genes: FTV_0669

4. dimethyallyl diphosphate:NADP+ oxidoreductase, EC 1.17.1.2
   Dimethylallyl diphosphate + H2O + NADP(+) <=> H(+) + NADPH + 1-hydroxy-2-methyl-2-(E)-butenyl 4-diphosphate  (intracellular)
   Genes: FTV_0787

5. (E)-4-hydroxy-3-methylbut-2-en-1-yl-diphosphate:oxidized ferredoxin oxidoreductase (hydrating), EC 1.17.7.1
   H(+) + 2-C-methyl-D-erythritol 2,4-cyclic diphosphate(2-) + 2 reduced ferredoxin <=> 2 oxidized ferredoxin + H2O + 1-hydroxy-2-methyl-2-(E)-butenyl 4-diphosphate  (intracellular)
   Genes: FTV_0567

6. R08210, EC 1.17.1.2
   Dimethylallyl diphosphate + H2O + NAD(+) <=> H(+) + NADH(2-) + 1-hydroxy-2-methyl-2-(E)-butenyl 4-diphosphate  (intracellular)
   Genes: FTV_0787

7. isopentenyl-diphosphate:NAD(P)+ oxidoreductase, EC 1.17.1.2
   H2O + NADP(+) + Isopentenyl diphosphate <=> H(+) + NADPH + 1-hydroxy-2-methyl-2-(E)-butenyl 4-diphosphate  (intracellular)
   Genes: FTV_0787

8. isopentenyl-diphosphate:NAD+ oxidoreductase, EC 1.17.1.2
   H2O + NAD(+) + Isopentenyl diphosphate <=> H(+) + NADH(2-) + 1-hydroxy-2-methyl-2-(E)-butenyl 4-diphosphate  (intracellular)
   Genes: FTV_0787

9. ATP:4-(Cytidine 5'-diphospho)-2-C-methyl-D-erythritol 2-phosphotransferase, EC 2.7.1.148
   H(+) + 4-CDP-2-C-methyl-D-erythritol 2-phosphate + ADP <=> 4-CDP-2-C-methyl-D-erythritol(2-) + ATP  (intracellular)
   Genes: FTV_0253

10. 2-Phospho-4-(cytidine 5'-diphospho)-2-C-methyl-D-erythritol CMP-lyase (cyclizing), EC 4.6.1.12
   4-CDP-2-C-methyl-D-erythritol 2-phosphate <=> 2-C-methyl-D-erythritol 2,4-cyclic diphosphate(2-) + CMP  (intracellular)
   Genes: FTV_1078

11. GPPSYN-RXN, EC 2.5.1.1, 2.5.1.10, 2.5.1.29
   Dimethylallyl diphosphate + Isopentenyl diphosphate <=> Geranyl diphosphate + diphosphate(3-)  (intracellular)
   Genes: FTV_1490

12. Geranyl-diphosphate:isopentenyl-diphosphate geranyltrans-transferase, EC 2.5.1.1, 2.5.1.10, 2.5.1.29
   Geranyl diphosphate + Isopentenyl diphosphate <=> diphosphate(3-) + Farnesyl diphosphate  (intracellular)
   Genes: FTV_1490

13. (2E,6E)-farnesyl-diphosphate:isopentenyl-diphosphate cistransferase (adding 8 isopentenyl units), EC 2.5.1.31
   Farnesyl diphosphate + 8 Isopentenyl diphosphate <=> 8 diphosphate(3-) + Undecaprenyl diphosphate  (intracellular)
   Genes: FTV_0295

14. (2E,6E)-farnesyl-diphosphate:isopentenyl-diphosphate farnesyltranstransferase (adding 5 isopentenyl units), EC 2.5.1.90
   Farnesyl diphosphate + 5 Isopentenyl diphosphate <=> 5 diphosphate(3-) + all-trans-Octaprenyl diphosphate  (intracellular)
   Genes: FTV_1000